A KEGG organism pathway
Organism: Porphyrobacter sp. HT-58-2 (Prokaryotes > Bacteria > Alphaproteobacteria > Porphyrobacter)
Projected from a reference pathway through KEGG orthologs, so not all of it need apply to this organism.

Genes
- fliE (CHX26_03845): flagellar hook-basal body complex protein FliE [K02408]
- fliF (CHX26_03850): flagellar M-ring protein FliF [K02409]
- CHX26_03855: hypothetical protein [K02410]
- CHX26_03860: hypothetical protein [K02411]
- fliI (CHX26_03865): flagellum-specific ATP synthase FliI [K02412; EC 7.4.2.8]
- CHX26_03880: flagellar basal body-associated protein FliL [K02415]
- CHX26_03885: hypothetical protein [K02416]
- CHX26_03890: flagellar motor switch protein FliN [K02417]
- CHX26_03895: flagellar biogenesis protein [K02418]
- fliP (CHX26_03900): flagellar biosynthetic protein FliP [K02419]
- CHX26_03905: flagellar biosynthetic protein FliQ [K02420]
- CHX26_03910: flagellar biosynthetic protein FliR [K02421]
- CHX26_03720: flagellar biosynthesis protein FlhA [K02400]
- CHX26_03915: flagellar biosynthesis protein [K02401]
- CHX26_03740: hypothetical protein [K02386]
- flgB (CHX26_03760): flagellar basal body rod protein FlgB [K02387]
- flgC (CHX26_03765): flagellar basal body rod protein FlgC [K02388]
- CHX26_03770: hypothetical protein [K02389]
- CHX26_03775: flagellar biosynthesis protein FlgE [K02390]
- CHX26_03780: flagellar biosynthesis protein FlgF [K02391]
- flgG (CHX26_03785): flagellar basal-body rod protein FlgG [K02392]
- CHX26_03790: flagellar biosynthesis protein FlgH [K02393]
- CHX26_03795: flagellar biosynthesis protein FlgI [K02394]
- CHX26_03800: hypothetical protein [K02395]
- flgK (CHX26_03805): flagellar hook-associated protein FlgK [K02396]
- CHX26_03810: hypothetical protein [K02397]
- CHX26_03835: flagellin FliC [K02406]
- CHX26_03920: hypothetical protein [K02407]
- CHX26_03755: hypothetical protein [K02556]
- motA (CHX26_03815): flagellar motor stator protein MotA [K02556]
- CHX26_03820: flagellar motor protein [K02557]
- flgM (CHX26_03735): flagellar biosynthesis anti-sigma factor FlgM [K02398]
- CHX26_10595: RNA polymerase sigma factor RpoD [K03086]
- rpoN (CHX26_01650): RNA polymerase sigma-54 factor [K03092]
- CHX26_03840: sigma-54-dependent Fis family transcriptional regulator [K10943]
- CHX26_03715: RNA polymerase subunit sigma [K02405]

Name of this pathway: Flagellar assembly - Porphyrobacter sp. HT-58-2
KEGG pathway phz02040
Class: Cellular Processes > Cell motility
